One subsystem of AGORA2 Escherichia coli KTE107, a genome-scale metabolic model of Escherichia coli KTE107, version 2.01: 31 reactions and 30 genes.

1. Glucosyltransferase IV, reversible, EC 2.4.1.-
   hydrogenphosphate + Sucrose <=> D-Fructose + D-Glucose 1-phosphate  (cytosol)
   Genes: WP_016245921.1

2. 3-deoxy-D-manno-octulosonic-acid 8-phosphate synthease, reversible, EC 2.5.1.55
   D-Arabinose 5-phosphate + Water + Phosphoenolpyruvate <=> 3-Deoxy-D-manno-octulosonate 8-phosphate + hydrogenphosphate  (cytosol)
   Genes: A1WS_RS15625

3. 3-deoxy-manno-octulosonate-8-phosphatase, EC 3.1.3.45
   Water + 3-Deoxy-D-manno-octulosonate 8-phosphate => 3-Deoxy-D-manno-2-octulosonate + hydrogenphosphate  (cytosol)
   Genes: A1WS_RS05055

4. 3-deoxy-manno-octulosonate cytidylyltransferase, EC 2.7.7.38
   CTP + 3-Deoxy-D-manno-2-octulosonate => CMP-3-deoxy-D-manno-octulosonate + Diphosphate  (cytosol)
   Genes: (A1WS_RS16930 or WP_000011603.1) or (A1WS_RS14200 or A1WS_RS21160 or WP_000922446.1)

5. 3-deoxy-D-manno-octulosonic acid transferase, EC 2.4.99.13
   CMP-3-deoxy-D-manno-octulosonate + KDO-lipid IV(A) <=> CMP + proton + KDO(2)-lipid IV(A)  (cytosol)

6. Endotoxin Synthesis (lauroyl transferase), EC 2.3.1.-
   Dodecanoyl-ACP (n-C12:0ACP) + KDO(2)-lipid IV(A) => acyl carrier protein + KDO(2)-lipid IV(A) with laurate  (cytosol)
   Genes: A1WS_RS09390 or A1WS_RS16275 or A1WS_RS12060 or WP_016245885.1

7. Endotoxin Synthesis (myristoyl transferase), EC 2.3.1.-
   KDO(2)-lipid IV(A) with laurate + Myristoyl-ACP (n-C14:0ACP) => acyl carrier protein + KDO(2)-lipid (A)  (cytosol)
   Genes: WP_016246047.1

8. heptosyltransferase I (LPS core synthesis), EC 2.4.1.-
   ADP-L-glycero-D-manno-heptose + KDO(2)-lipid (A) => ADP + proton + heptosyl-kdo2-lipidA  (cytosol)
   Genes: A1WS_RS03015

9. heptosyltransferase II (LPS core synthesis), EC 2.4.1.-
   ADP-L-glycero-D-manno-heptose + heptosyl-kdo2-lipidA => ADP + proton + heptosyl-heptosyl-kdo2-lipidA  (cytosol)
   Genes: A1WS_RS03020

10. LPS heptose kinase I (LPS core synthesis), EC 2.7.1.166
   ATP + heptosyl-heptosyl-kdo2-lipidA => ADP + proton + phospho-heptosyl-heptosyl-kdo2-lipidA  (cytosol)
   Genes: A1WS_RS02980

11. heptosyltransferase III (LPS core synthesis), EC 2.4.1.-
   ADP-L-glycero-D-manno-heptose + phospho-heptosyl-heptosyl-kdo2-lipidA => ADP + proton + heptosyl-phospho-heptosyl-heptosyl-kdo2-lipidA  (cytosol)
   Genes: A1WS_RS02970

12. LPS heptose kinase II (LPS core synthesis), EC 2.7.1.167
   ATP + heptosyl-phospho-heptosyl-heptosyl-kdo2-lipidA => ADP + proton + phospho-heptosyl-phospho-heptosyl-heptosyl-kdo2-lipidA  (cytosol)
   Genes: A1WS_RS02995

13. 3-deoxy-D-manno-octulosonic acid transferase III (LPS core biosynthesis), EC 2.4.99.12
   CMP-3-deoxy-D-manno-octulosonate + phospho-heptosyl-phospho-heptosyl-heptosyl-kdo2-lipidA => CMP + proton + kdo-phospho-heptosyl-phospho-heptosyl-heptosyl-kdo2-lipidA  (cytosol)

14. rhamnosyltransferase I (LPS core biosynthesis), EC 2.4.1.-
   dTDP-L-rhamnose + kdo-phospho-heptosyl-phospho-heptosyl-heptosyl-kdo2-lipidA => dTDP + proton + inner core oligosaccharide lipid A (E coli)  (cytosol)

15. glucosyltransferase I (LPS core synthesis), EC 2.4.1.-
   inner core oligosaccharide lipid A (E coli) + UDPglucose => glucosyl-inner core oligosaccharide lipid A + proton + UDP  (cytosol)
   Genes: A1WS_RS02975

16. galactosyltransferase I (LPS core synthesis), EC 2.4.1.-
   glucosyl-inner core oligosaccharide lipid A + UDPglucose => galactosyl-glucosyl-inner core oligosaccharide lipid A + proton + UDP  (cytosol)

17. glucosyltransferase II (LPS core synthesis), EC 2.4.1.-
   galactosyl-glucosyl-inner core oligosaccharide lipid A + UDPglucose => glucosyl-galactosyl-glucosyl-inner core oligosaccharide lipid A + proton + UDP  (cytosol)

18. glucosyltransferase III (LPS core synthesis), EC 2.4.1.-
   glucosyl-galactosyl-glucosyl-inner core oligosaccharide lipid A + UDPglucose => glucosyl-glucosyl-galactosyl-glucosyl-inner core oligosaccharide lipid A + proton + UDP  (cytosol)
   Genes: A1WS_RS03000

19. heptosyltransferase IV (LPS core synthesis), EC 2.4.1.56
   ADP-L-glycero-D-manno-heptose + glucosyl-glucosyl-galactosyl-glucosyl-inner core oligosaccharide lipid A => ADP + core oligosaccharide lipid A + proton  (cytosol)

20. 3-deoxy-D-manno-octulosonic acid transferase, EC 2.4.99.12
   CMP-3-deoxy-D-manno-octulosonate + 2,3,23-Tetrakis(beta-hydroxymyristoyl)-D-glucosaminyl-1,6-beta-D-glucosamine 1,4-bisphosphate => CMP + proton + KDO-lipid IV(A)  (cytosol)

21. sedoheptulose 7-phosphate isomerase (reversible), EC 5.3.1.-
   Sedoheptulose 7-phosphate <=> D-Glycero-D-manno-heptose 7-phosphate  (cytosol)

22. D-glycero-D-manno-heptose 7-phosphate kinase, EC 2.7.1.167, 2.7.7.70
   ATP + D-Glycero-D-manno-heptose 7-phosphate => ADP + D-Glycero-D-manno-heptose 1,7-bisphosphate + proton  (cytosol)

23. D-glycero-D-manno-heptose 1,7-bisphosphate phosphatase, EC 3.1.3.82, 3.1.3.83
   D-Glycero-D-manno-heptose 1,7-bisphosphate + Water => D-Glycero-D-manno-heptose 1-phosphate + hydrogenphosphate  (cytosol)
   Genes: A1WS_RS21030

24. D-glycero-D-manno-hepose 1-phosphate adenyltransferase, EC 2.7.1.167, 2.7.7.70
   ATP + D-Glycero-D-manno-heptose 1-phosphate + proton => ADP-D-glycero-D-manno-heptose + Diphosphate  (cytosol)

25. ADP-D-glycero-D-manno-heptose epimerase, EC 5.1.3.20
   ADP-D-glycero-D-manno-heptose => ADP-L-glycero-D-manno-heptose  (cytosol)
   Genes: A1WS_RS03025

26. dTDP-4-dehydrorhamnose reductase, reversible, EC 1.1.1.133
   dTDP-4-dehydro-6-deoxy-L-mannose(2-) + proton + Nicotinamide adenine dinucleotide phosphate - reduced <=> dTDP-L-rhamnose + Nicotinamide adenine dinucleotide phosphate  (cytosol)

27. UDP-3-O-acetylglucosamine deacetylase, EC 3.5.1.108
   Water + UDP-3-O-(3-hydroxytetradecanoyl)-N-acetylglucosamine => Acetate + UDP-3-O-(3-hydroxytetradecanoyl)-D-glucosamine  (cytosol)
   Genes: WP_016245653.1 or A1WS_RS21630

28. UDP-3-O-(3-hydroxymyristoyl)glucosamine acyltransferase, EC 2.3.1.191
   (R)-3-Hydroxytetradecanoyl-[acyl-carrier protein] + UDP-3-O-(3-hydroxytetradecanoyl)-D-glucosamine => acyl carrier protein + proton + UDP-2,3-bis(3-hydroxytetradecanoyl)glucosamine  (cytosol)
   Genes: A1WS_RS21140

29. Lipid A disaccaride synthase, EC 2.4.1.182
   2,3-Bis(3-hydroxytetradecanoyl)-beta-D-glucosaminyl 1-phosphate + UDP-2,3-bis(3-hydroxytetradecanoyl)glucosamine => proton + Lipid A Disaccharide + UDP  (cytosol)
   Genes: WP_000139667.1 or A1WS_RS21125

30. Tetraacyldisaccharide 4kinase, EC 2.7.1.130
   ATP + Lipid A Disaccharide => ADP + proton + 2,3,23-Tetrakis(beta-hydroxymyristoyl)-D-glucosaminyl-1,6-beta-D-glucosamine 1,4-bisphosphate  (cytosol)
   Genes: WP_000570540.1 or A1WS_RS16945

31. UDP-sugar hydrolase, EC 3.6.1.45
   Water + UDP-2,3-bis(3-hydroxytetradecanoyl)glucosamine => 2 proton + 2,3-Bis(3-hydroxytetradecanoyl)-beta-D-glucosaminyl 1-phosphate + UMP  (cytosol)
   Genes: A1WS_RS18935

Genes: A1WS_RS03025, A1WS_RS09390, A1WS_RS16275, A1WS_RS12060, WP_016245885.1, WP_016246047.1, A1WS_RS02975, A1WS_RS03000, WP_016245921.1, A1WS_RS21030, A1WS_RS02980, A1WS_RS02995, A1WS_RS03015, A1WS_RS03020, A1WS_RS02970, A1WS_RS16930, WP_000011603.1, A1WS_RS14200, A1WS_RS21160, WP_000922446.1, A1WS_RS05055, A1WS_RS15625, WP_000139667.1, A1WS_RS21125, WP_000570540.1, A1WS_RS16945, A1WS_RS21140, WP_016245653.1, A1WS_RS21630, A1WS_RS18935

Subsystem: Lipopolysaccharide biosynthesis